AGORA2 Escherichia coli 6 0172: Sulfur metabolism
Organism: Escherichia coli 6 0172
12 reactions and 21 genes.

reaction | equation | compartment | EC | gene rule | PMID
ACOASL: S-Alkyl-L-cysteine S-oxide alkyl-sulfenate-lyase | S-Alkyl-L-cysteine S-oxide ⇌ 2-aminoacrylic acid + Alkyl sulfenate | cytosol | - | BC30_RS06345 or WP_001302355.1 | -
H2O2OR: thiol-containing-reductant:hydroperoxide oxidoreductase | 2 Aryl thiol + Hydroperoxide ⇌ H2O + alcohol + Oxidized thiol-containing reductant (R-S-S-R) | cytosol | - | WP_001068682.1 or WP_000152320.1 | -
MPTGPH: S-Methyl-3-phospho-1-thio-D-glycerate phosphohydrolase | H2O + S-Methyl-3-phospho-1-thio-D-glycerate ⇌ H+ + S-Methyl-1-thio-D-glycerate + phosphate | cytosol | - | WP_000032691.1 or BC30_RS04700 | -
SACALDACT: Sulfoacetaldehyde acetyltransferase | phosphate + Sulfoacetaldehyde → Acetyl phosphate + H+ + Sulfite | cytosol | 2.3.3.15 | BC30_RS22205 or WP_001285914.1 | -
SULRi: sulfite reductase (NADPH2) | 5 H+ + 3 NADPH + Sulfite → 3 H2O + Hydrogen sulfide + 3 NADP+ | cytosol | 1.8.1.2 | 1005455.3.3702_14.peg or 1005455.3.3703_15.peg | -
TSULST: Thiosulfate thiol sulfurtransferase | 2 Reduced glutathione + thiosulfate(2-) ⇌ Oxidized glutathione + Hydrogen sulfide + Sulfite | cytosol | - | WP_000144581.1 | -
THSFST: Thiosulfate Sulfurtransferase | hydrogen cyanide + thiosulfate(2-) ⇌ H+ + Sulfite + thiocyanate | cytosol | 2.8.1.1 | BC30_RS04500 | -
SADT2: Sulfate adenyltransferase | ATP + GTP + H2O + sulfate → 5-adenylyl sulfate(2-) + GDP + phosphate + Diphosphate | cytosol | 2.7.7.4 | BC30_RS07665 and (BC30_RS07660 or WP_000372111.1) | -
TAUDO: Taurine dioxygenase | 2-Oxoglutarate + O2 + Taurine → Aminoacetaldehyde + CO2 + H+ + Sulfite + Succinate | cytosol | 1.14.11.17 | BC30_RS22030 | -
TFMO2: FMN-dependent monooxygenase taurine | Reduced FMN + O2 + Taurine → Aminoacetaldehyde + FMN + H2O + H+ + Sulfite | cytosol | - | WP_000055981.1 or BC30_RS19105 | -
PAAMOR: AMP,sulfite:thioredoxin-disulfide oxidoreductase(adenosine-5-phosphosulfate-forming) | H2O + Phosphoadenosine phosphosulfate + Reduced thioredoxin → AMP + 2 H+ + phosphate + Sulfite + Oxidized thioredoxin | cytosol | 1.8.4.10 | unknown gene and BC30_RS07610 | -
TRDRr: Thioredoxin reductase (EC 1.8.1.9) | H+ + NADPH + Oxidized thioredoxin ⇌ NADP+ + Reduced thioredoxin | cytosol | 1.8.1.9 | WP_000537418.1 or BC30_RS19330 | -